# De Novo Triacylglycerol Biosynthesis TG(18:1(9Z)/20:0/22:6(4Z,7Z,10Z,13Z,16Z,19Z)) (SMP0090512, PW091532)

Organism: Rattus norvegicus
Category: Metabolic

## Summary
A triglyceride (TG, triacylglycerol, TAG, or triacylglyceride) is an ester derived from glycerol and three fatty acids. Triglycerides are the main constituents of body fat in humans and other animals, as well as vegetable fat. They are also present in the blood to enable the bidirectional transference of adipose fat and blood glucose from the liver, and are a major component of human skin oils (Wikipedia). De novo biosynthesis of triglycerides is also known as the phosphatidic acid pathway, and it is mainly associated with the liver and adipose tissue. All membrane-localized enzymes are coloured dark green in the image. First, dihydroxyacetone phosphate (or glycerone phosphate) from glycolysis is used by the cytosolic enzyme glycerol-3-phosphate dehydrogenase [NAD(+)] to synthesize sn-glycerol 3-phosphate. Second, the mitochondrial outer membrane enzyme glycerol-3-phosphate acyltransferase esterifies an acyl-group to the sn-1 position of sn-glycerol 3-phosphate to form 1-acyl-sn-glycerol 3-phosphate (lysophosphatidic acid or LPA). The next three steps are localized to the endoplasmic reticulum membrane. The enzyme 1-acyl-sn-glycerol-3-phosphate acyltransferase converts LPA into phosphatidic acid (1,2-diacyl-sn-glycerol 3-phosphate) by esterifying an acyl-group to the sn-2 position of the glycerol backbone. Next, magnesium-dependent phosphatidate phosphatase catalyzes the conversion of phosphatidic acid into diacylglycerol. Last, the enzyme diacylglycerol O-acyltransferase synthesizes triacylglycerol from diacylglycerol and a fatty acyl-CoA.

## Reactions and transport
1. NADH + Dihydroxyacetone phosphate + Hydrogen Ion => NAD + Glycerol 3-phosphate; catalysed by Glycerol-3-phosphate dehydrogenase [NAD(+)], cytoplasmic (Gpd1l)
2. Oleoyl-CoA + Glycerol 3-phosphate => Coenzyme A + LPA(18:1(9Z)/0:0); catalysed by Glycerol-3-phosphate acyltransferase 2, mitochondrial (Gpat2)
3. Transport: LPA(18:1(9Z)/0:0) [Mitochondrial Outer Membrane] => LPA(18:1(9Z)/0:0) [Endoplasmic Reticulum Membrane]
4. Eicosanoyl-CoA + LPA(18:1(9Z)/0:0) => Coenzyme A + PA(18:1(9Z)/20:0); catalysed by 1-acylglycerol-3-phosphate O-acyltransferase 1
5. Water + PA(18:1(9Z)/20:0) => DG(18:1(9Z)/20:0/0:0) + Phosphate; catalysed by Lipin 2
6. Docosahexaenoyl-CoA + DG(18:1(9Z)/20:0/0:0) => Coenzyme A + TG(18:1(9Z)/20:0/22:6(4Z,7Z,10Z,13Z,16Z,19Z)); catalysed by Diacylglycerol O-acyltransferase (Dgat1)

## Linked pathways
Glycolysis via Dihydroxyacetone phosphate

## Proteins
Glycerol-3-phosphate dehydrogenase [NAD(+)] (Gpd1l, D3ZAP9); Glycerol-3-phosphate acyltransferase 2, mitochondrial (Gpat2, D3ZI76); 1-acylglycerol-3-phosphate O-acyltransferase 1; Lipin 2; Diacylglycerol O-acyltransferase 1 (Dgat1, Q9ERM3)

## Metabolites
Coenzyme A; DG(18:1(9Z)/20:0/0:0); Dihydroxyacetone phosphate; Docosahexaenoyl-CoA; Eicosanoyl-CoA; Glycerol 3-phosphate; Hydrogen Ion; LPA(18:1(9Z)/0:0); NAD; NADH; Oleoyl-CoA; PA(18:1(9Z)/20:0); Phosphate; TG(18:1(9Z)/20:0/22:6(4Z,7Z,10Z,13Z,16Z,19Z)); Water